A KEGG organism pathway
Organism: Candidatus Arthromitus sp. SFB-mouse-Yit (Prokaryotes > Bacteria > Clostridia > Neoarthromitus)
Projected from a reference pathway through KEGG orthologs, so not all of it need apply to this organism.

## Reaction sequence 1
1) alpha-D-Glucose => alpha-D-Glucose 6-phosphate. ATP + alpha-D-Glucose <=> ADP + alpha-D-Glucose 6-phosphate (R01786, EC 2.7.1.2). Catalysed by glucokinase: MOUSESFB_0263, glk (MOUSESFB_0729).
2) alpha-D-Glucose 6-phosphate <=> D-Fructose 6-phosphate (R13199, EC 5.3.1.9). Catalysed by glucose-6-phosphate isomerase: pgi (MOUSESFB_1011).
3) D-Fructose 6-phosphate => D-Fructose 1,6-bisphosphate. ATP + D-Fructose 6-phosphate <=> ADP + D-Fructose 1,6-bisphosphate (R00756, EC 2.7.1.11). Catalysed by 6-phosphofructokinase 1: pfkA2 (MOUSESFB_0083); ATP-dependent phosphofructokinase / diphosphate-dependent phosphofructokinase: MOUSESFB_1144.
4) D-Fructose 1,6-bisphosphate <=> Glycerone phosphate + D-Glyceraldehyde 3-phosphate (R01068, EC 4.1.2.13). Catalysed by fructose-bisphosphate aldolase, class II: fbaA (MOUSESFB_1223).
5) Glycerone phosphate <=> D-Glyceraldehyde 3-phosphate. D-Glyceraldehyde 3-phosphate <=> Glycerone phosphate (R01015, EC 5.3.1.1). Catalysed by triosephosphate isomerase (TIM): tpiA (MOUSESFB_0176).
6) D-Glyceraldehyde 3-phosphate <=> 3-Phospho-D-glyceroyl phosphate. D-Glyceraldehyde 3-phosphate + Orthophosphate + NAD+ <=> 3-Phospho-D-glyceroyl phosphate + NADH + H+ (R01061, EC 1.2.1.12). Catalysed by glyceraldehyde 3-phosphate dehydrogenase (phosphorylating): gap (MOUSESFB_0174).
7) 3-Phospho-D-glyceroyl phosphate <=> 3-Phospho-D-glycerate. ATP + 3-Phospho-D-glycerate <=> ADP + 3-Phospho-D-glyceroyl phosphate (R01512, EC 2.7.2.3). Catalysed by phosphoglycerate kinase: pgk (MOUSESFB_0175).
8) 3-Phospho-D-glycerate <=> 2-Phospho-D-glycerate. 2-Phospho-D-glycerate <=> 3-Phospho-D-glycerate (R01518, EC 5.4.2.12). Catalysed by 2,3-bisphosphoglycerate-independent phosphoglycerate mutase: gpmI (MOUSESFB_0177).
9) 2-Phospho-D-glycerate <=> Phosphoenolpyruvate. 2-Phospho-D-glycerate <=> Phosphoenolpyruvate + H2O (R00658, EC 4.2.1.11). Catalysed by enolase 1/2/3: eno (MOUSESFB_0178).
10) Phosphoenolpyruvate => Pyruvate. ATP + Pyruvate <=> ADP + Phosphoenolpyruvate (R00200, EC 2.7.1.40). Catalysed by pyruvate kinase: pyk (MOUSESFB_0084).

## Further reactions
  Pyruvate <=> Acetyl-CoA. 2 Reduced ferredoxin + Acetyl-CoA + CO2 + 2 H+ <=> 2 Oxidized ferredoxin + Pyruvate + CoA (R01196, EC 1.2.7.1, 1.2.7.11). Catalysed by 2-oxoglutarate/2-oxoacid ferredoxin oxidoreductase subunit alpha: MOUSESFB_1260; 2-oxoglutarate/2-oxoacid ferredoxin oxidoreductase subunit beta: MOUSESFB_1259; pyruvate-ferredoxin/flavodoxin oxidoreductase: nifJ (MOUSESFB_0521).
  beta-D-Glucose => beta-D-Glucose 6-phosphate. ATP + beta-D-Glucose <=> ADP + beta-D-Glucose 6-phosphate (R01600, EC 2.7.1.2). Catalysed by glucokinase: MOUSESFB_0263, glk.
  alpha-D-Glucose 6-phosphate <=> beta-D-Glucose 6-phosphate (R02739, EC 5.3.1.9). Catalysed by glucose-6-phosphate isomerase: pgi.
  alpha-D-Glucose 6-phosphate <=> beta-D-Fructose 6-phosphate (R02740, EC 5.3.1.9). Catalysed by glucose-6-phosphate isomerase: pgi.
  D-Fructose 6-phosphate <=> D-Fructose 1,6-bisphosphate. Diphosphate + D-Fructose 6-phosphate <=> Orthophosphate + D-Fructose 1,6-bisphosphate (R00764, EC 2.7.1.90). Catalysed by ATP-dependent phosphofructokinase / diphosphate-dependent phosphofructokinase: MOUSESFB_1144.
  Pyruvate <=> Phosphoenolpyruvate. ATP + Pyruvate + Orthophosphate <=> AMP + Phosphoenolpyruvate + Diphosphate (R00206, EC 2.7.9.1). Catalysed by pyruvate, orthophosphate dikinase: ppdK (MOUSESFB_0498).
  Acetaldehyde <=> Acetate. Acetaldehyde + NAD+ + H2O <=> Acetate + NADH + H+ (R00710, EC 1.2.1.3). Catalysed by aldehyde dehydrogenase (NAD+): ywdH (MOUSESFB_0206).
  Ethanol <=> Acetaldehyde. Ethanol + NAD+ <=> Acetaldehyde + NADH + H+ (R00754, EC 1.1.1.1). Catalysed by acetaldehyde dehydrogenase / alcohol dehydrogenase: MOUSESFB_1253.
  D-Glucose 1-phosphate <=> alpha-D-Glucose 6-phosphate (R00959, EC 5.4.2.2). Catalysed by phosphoglucomutase: MOUSESFB_0863.
  Salicin 6-phosphate => beta-D-Glucose 6-phosphate. Salicin 6-phosphate + H2O <=> Salicyl alcohol + beta-D-Glucose 6-phosphate (R05134, EC 3.2.1.86). Catalysed by 6-phospho-beta-glucosidase: MOUSESFB_0933; 6-phospho-beta-glucosidase: MOUSESFB_0659, MOUSESFB_0930.
  Arbutin 6-phosphate => beta-D-Glucose 6-phosphate. Arbutin 6-phosphate + H2O <=> Hydroquinone + beta-D-Glucose 6-phosphate (R05133, EC 3.2.1.86). Catalysed by 6-phospho-beta-glucosidase: MOUSESFB_0933; 6-phospho-beta-glucosidase: MOUSESFB_0659, MOUSESFB_0930.

This pathway is Glycolysis / Gluconeogenesis - Candidatus Arthromitus sp. SFB-mouse-Yit.
KEGG pathway asm00010
Class: Metabolism > Carbohydrate metabolism

Glycolysis is the process of converting glucose into pyruvate and generating small amounts of ATP (energy) and NADH (reducing power). It is a central pathway that produces important precursor metabolites: six-carbon compounds of glucose-6P and fructose-6P and three-carbon compounds of glycerone-P, glyceraldehyde-3P, glycerate-3P, phosphoenolpyruvate, and pyruvate. Acetyl-CoA, another important precursor metabolite, is produced by oxidative decarboxylation of pyruvate. When the enzyme genes of this pathway are examined in completely sequenced genomes, the reaction steps of three-carbon compounds from glycerone-P to pyruvate form a conserved core module, which is found in almost all organisms and which sometimes contains operon structures in bacterial genomes. Gluconeogenesis is a synthesis pathway of glucose from noncarbohydrate precursors. It is essentially a reversal of glycolysis with minor variations of alternative paths.

## Modules complete in this genome
  Glycolysis, core module involving three-carbon compounds (M00002)
  Glycolysis (Embden-Meyerhof pathway), glucose => pyruvate (M00001)
  Pyruvate oxidation, pyruvate => acetyl-CoA (M00307)
